Path2Models BMID000000140502: Tropane, piperidine and pyridine alkaloid biosynthesis
Organism: Streptococcus thermophilus (strain ATCC BAA-491 / LMD-9)
2 reactions and 3 genes.
The model assigns no subsystems; reactions are grouped by the KEGG pathway of their KEGG reaction, so a group may be only a fragment of its pathway. Arrows are two-way because the pipeline did not curate directions.

reaction | equation | compartment | EC | gene rule | PMID
L-Phenylalanine:2-oxoglutarate aminotransferase | 2-oxoglutarate + L-phenylalanine ⇌ keto-phenylpyruvate + L-glutamate | intracellular | 2.6.1.1, 2.6.1.24, 2.6.1.42, 2.6.1.5, 2.6.1.57, 2.6.1.58, 2.6.1.60, 2.6.1.7, 2.6.1.9 | STER_1207 or MetaCyc_GJ9F_863_MONOMER or MetaCyc_GJ9F_45_MONOMER | -
L-phenylalanine:pyruvate aminotransferase | pyruvate + L-phenylalanine ⇌ keto-phenylpyruvate + L-alanine zwitterion | intracellular | 2.6.1.58 | STER_1207 | -

Genes: STER_1207, MetaCyc_GJ9F_863_MONOMER, MetaCyc_GJ9F_45_MONOMER